A KEGG organism pathway
Organism: Methanoculleus submarinus (Prokaryotes > Archaea > Methanobacteriota > Methanoculleus) (part 3 of 4)
The steps and any description are KEGG's general ones. This genome's genes are matched to them by orthology.

[Reaction sequence 40 (genes listed for only part of it)]
6) Precorrin 5 <=> Precorrin 6X. Reaction R05219. No gene is listed for this step.
7) Precorrin 6X <=> Precorrin 6Y. Reaction R05150. No gene is listed for this step.
8) Precorrin 6Y <=> Precorrin 8X. Reaction R05149. No gene is listed for this step.
9) Precorrin 8X <=> Hydrogenobyrinate (R05177, EC 5.4.99.61). Catalysed by precorrin-8X/cobalt-precorrin-8 methylmutase: OH143_09280.
10) Hydrogenobyrinate <=> Hydrogenobyrinate a,c diamide. Hydrogenobyrinate + 2 L-Glutamine + 2 ATP + 2 H2O <=> Hydrogenobyrinate a,c diamide + 2 Orthophosphate + 2 L-Glutamate + 2 ADP (R05224, EC 6.3.5.9). Catalysed by cobyrinic acid a,c-diamide synthase: OH143_09375.
11) Hydrogenobyrinate a,c diamide <=> Cob(II)yrinate a,c diamide. Hydrogenobyrinate a,c diamide + Cobalt ion + ATP + H2O <=> Cob(II)yrinate a,c diamide + Orthophosphate + ADP + H+ (R05227, EC 6.6.1.2). Catalysed by cobaltochelatase CobN: OH143_06985.

[Reaction sequence 41]
1) L-Aspartate <=> Iminoaspartate. L-Aspartate + NAD+ <=> Iminoaspartate + NADH + H+ (R07410, EC 1.4.1.21). Catalysed by aspartate dehydrogenase: nadX (OH143_10810). Alternatively: L-Aspartate + NADP+ <=> Iminoaspartate + NADPH + H+ (R07407, EC 1.4.1.21). Catalysed by aspartate dehydrogenase: nadX.
2) Iminoaspartate <=> Quinolinate. Quinolinate + 2 H2O + Orthophosphate <=> Iminoaspartate + Glycerone phosphate (R04292, EC 2.5.1.72). Catalysed by quinolinate synthase: nadA (OH143_10815).
3) Quinolinate <=> Nicotinate D-ribonucleotide. Nicotinate D-ribonucleotide + Diphosphate + CO2 <=> Quinolinate + 5-Phospho-alpha-D-ribose 1-diphosphate (R03348, EC 2.4.2.19). Catalysed by nicotinate-nucleotide pyrophosphorylase (carboxylating): nadC (OH143_10820).
4) Nicotinate D-ribonucleotide <=> Deamino-NAD+. ATP + Nicotinate D-ribonucleotide <=> Diphosphate + Deamino-NAD+ (R03005, EC 2.7.7.1). Catalysed by nicotinamide-nucleotide adenylyltransferase: OH143_02125.
5) Deamino-NAD+ <=> NAD+. ATP + Deamino-NAD+ + L-Glutamine + H2O <=> AMP + Diphosphate + NAD+ + L-Glutamate (R00257, EC 6.3.5.1). Catalysed by NAD+ synthase (glutamine-hydrolysing): OH143_01395.

[Reaction sequence 42 (genes listed for only part of it)]
1) L-Aspartate <=> 4-Phospho-L-aspartate. Reaction R00480 (OH143_07855), as in step 1 of reaction sequence 5.
2) 4-Phospho-L-aspartate <=> L-Aspartate 4-semialdehyde. Reaction R02291 (asd), as in step 2 of reaction sequence 5.
3) L-Aspartate 4-semialdehyde <=> L-Homoserine. L-Homoserine + NAD+ <=> L-Aspartate 4-semialdehyde + NADH + H+ (R01773, EC 1.1.1.3). Catalysed by homoserine dehydrogenase: OH143_11580. Alternatively: L-Homoserine + NADP+ <=> L-Aspartate 4-semialdehyde + NADPH + H+ (R01775, EC 1.1.1.3). Catalysed by homoserine dehydrogenase: OH143_11580.
4) L-Homoserine <=> O-Succinyl-L-homoserine. Reaction R01777. No gene is listed for this step.
5) O-Succinyl-L-homoserine <=> L-Cystathionine. Reaction R03260. No gene is listed for this step.
6) From the product of step 3: L-Homoserine <=> O-Phospho-L-homoserine. Reaction R01771. No gene is listed for this step.
7) O-Phospho-L-homoserine <=> L-Cystathionine. Reaction R13363. No gene is listed for this step.
8) L-Cystathionine <=> L-Homocysteine. Reaction R01286. No gene is listed for this step.
9) L-Homocysteine <=> L-Methionine. 5-Methyltetrahydropteroyltri-L-glutamate + L-Homocysteine <=> Tetrahydropteroyltri-L-glutamate + L-Methionine (R04405, EC 2.1.1.14). Catalysed by 5-methyltetrahydropteroyltriglutamate--homocysteine methyltransferase: OH143_05045.

[Reaction sequence 43 (genes listed for only part of it)]
1) UDP <=> dUDP. Reaction R02018 (OH143_04245), as in step 7 of reaction sequence 37.
2) dUDP <=> dUTP. Reaction R02331 (ndk), as in step 8 of reaction sequence 37.
3) dUTP <=> dUMP. Reaction R02100. No gene is listed for this step.
4) dUMP <=> dTMP. dUMP + 5,10-Methylenetetrahydrofolate <=> Dihydrofolate + dTMP (R02101, EC 2.1.1.45). Catalysed by thymidylate synthase: OH143_09470.
5) dTMP <=> dTDP. ATP + dTMP <=> ADP + dTDP (R02094, EC 2.7.4.9). Catalysed by dTMP kinase: tmk (OH143_02075).
6) dTDP <=> dTTP. ATP + dTDP <=> ADP + dTTP (R02093, EC 2.7.4.6). Catalysed by nucleoside-diphosphate kinase: ndk.

[Reaction sequence 44 (genes listed for only part of it)]
1) GTP <=> 2,5-Diamino-6-(5-phospho-D-ribosylamino)pyrimidin-4(3H)-one. Reaction R00425. No gene is listed for this step.
2) 2,5-Diamino-6-(5-phospho-D-ribosylamino)pyrimidin-4(3H)-one => 2,5-Diamino-6-(5-phospho-D-ribitylamino)pyrimidin-4(3H)-one. 2,5-Diamino-6-(5-phospho-D-ribosylamino)pyrimidin-4(3H)-one + NADH + H+ <=> 2,5-Diamino-6-(5-phospho-D-ribitylamino)pyrimidin-4(3H)-one + NAD+ (R09375, EC 1.1.1.302). Catalysed by 2,5-diamino-6-(ribosylamino)-4(3H)-pyrimidinone 5'-phosphate reductase: OH143_01210, OH143_04400, OH143_08930. Alternatively: 2,5-Diamino-6-(5-phospho-D-ribosylamino)pyrimidin-4(3H)-one + NADPH + H+ <=> 2,5-Diamino-6-(5-phospho-D-ribitylamino)pyrimidin-4(3H)-one + NADP+ (R09376, EC 1.1.1.302). Catalysed by 2,5-diamino-6-(ribosylamino)-4(3H)-pyrimidinone 5'-phosphate reductase: OH143_01210, OH143_04400, OH143_08930.
3) 2,5-Diamino-6-(5-phospho-D-ribitylamino)pyrimidin-4(3H)-one <=> 5-Amino-6-(5'-phospho-D-ribitylamino)uracil. Reaction R09377. No gene is listed for this step.
4) 5-Amino-6-(5'-phospho-D-ribitylamino)uracil <=> 5-Amino-6-(1-D-ribitylamino)uracil. Reaction R07280. No gene is listed for this step.
5) New starting compound: D-Ribulose 5-phosphate <=> L-3,4-Dihydroxybutan-2-one 4-phosphate. D-Ribulose 5-phosphate <=> L-3,4-Dihydroxybutan-2-one 4-phosphate + Formate (R07281, EC 4.1.99.12). Catalysed by 3,4-dihydroxy 2-butanone 4-phosphate synthase: ribB (OH143_06060).
6) 5-Amino-6-(1-D-ribitylamino)uracil + L-3,4-Dihydroxybutan-2-one 4-phosphate <=> 6,7-Dimethyl-8-(D-ribityl)lumazine. 5-Amino-6-(1-D-ribitylamino)uracil + L-3,4-Dihydroxybutan-2-one 4-phosphate <=> 6,7-Dimethyl-8-(D-ribityl)lumazine + 2 H2O + Orthophosphate (R04457, EC 2.5.1.78). Catalysed by 6,7-dimethyl-8-ribityllumazine synthase: ribH (OH143_07080).
7) 6,7-Dimethyl-8-(D-ribityl)lumazine <=> Riboflavin. 2 6,7-Dimethyl-8-(D-ribityl)lumazine <=> Riboflavin + 5-Amino-6-(1-D-ribitylamino)uracil (R00066, EC 2.5.1.9). Catalysed by riboflavin synthase: ribC (OH143_07075).
8) Riboflavin <=> FMN. Reaction R00549. No gene is listed for this step.
9) FMN <=> FAD. ATP + FMN <=> Diphosphate + FAD (R00161, EC 2.7.7.2). Catalysed by FAD synthetase: OH143_05765.

[Reaction sequence 45 (genes listed for only part of it)]
1) D-Glyceraldehyde 3-phosphate <=> (5-Formylfuran-3-yl)methyl phosphate. (5-Formylfuran-3-yl)methyl phosphate + Orthophosphate + 2 H2O <=> 2 D-Glyceraldehyde 3-phosphate (R10935, EC 4.2.3.153). Catalysed by (5-formylfuran-3-yl)methyl phosphate synthase: OH143_02065.
2) (5-Formylfuran-3-yl)methyl phosphate <=> [5-(Aminomethyl)furan-3-yl]methyl phosphate. Reaction R11038. No gene is listed for this step.
3) [5-(Aminomethyl)furan-3-yl]methyl phosphate <=> [5-(Aminomethyl)furan-3-yl]methyl diphosphate. [5-(Aminomethyl)furan-3-yl]methyl phosphate + ATP <=> [5-(Aminomethyl)furan-3-yl]methyl diphosphate + ADP (R11039, EC 2.7.4.31). Catalysed by 5-(aminomethyl)-3-furanmethanol phosphate kinase: OH143_06510.
4) New starting compound: L-Tyrosine <=> Tyramine. L-Tyrosine <=> Tyramine + CO2 (R00736, EC 4.1.1.25). Catalysed by tyrosine decarboxylase / aspartate 1-decarboxylase: mfnA (OH143_03490).
5) Tyramine <=> gamma-Glutamyltyramine. ATP + Tyramine + L-Glutamate <=> ADP + Orthophosphate + gamma-Glutamyltyramine (R10902, EC 6.3.4.24). Catalysed by tyramine---L-glutamate ligase: OH143_01145.
6) [5-(Aminomethyl)furan-3-yl]methyl diphosphate + gamma-Glutamyltyramine <=> (4-{4-[2-(gamma-L-Glutamylamino)ethyl]phenoxymethyl}furan-2-yl)methanamine. [5-(Aminomethyl)furan-3-yl]methyl diphosphate + gamma-Glutamyltyramine <=> (4-{4-[2-(gamma-L-Glutamylamino)ethyl]phenoxymethyl}furan-2-yl)methanamine + Diphosphate (R11040, EC 2.5.1.131). Catalysed by (4-(4-[2-(gamma-L-glutamylamino)ethyl]phenoxymethyl)furan-2-yl)methanamine synthase: OH143_01140.

[Reaction sequence 46 (genes listed for only part of it)]
1) Phosphoenolpyruvate + D-Erythrose 4-phosphate <=> 2-Dehydro-3-deoxy-D-arabino-heptonate 7-phosphate. Reaction R01826. No gene is listed for this step.
2) 2-Dehydro-3-deoxy-D-arabino-heptonate 7-phosphate <=> 3-Dehydroquinate. Reaction R03083. No gene is listed for this step.
3) 3-Dehydroquinate <=> 3-Dehydroshikimate. 3-Dehydroquinate <=> 3-Dehydroshikimate + H2O (R03084, EC 4.2.1.10). Catalysed by 3-dehydroquinate dehydratase I: OH143_00710.
4) 3-Dehydroshikimate <=> Shikimate. Reaction R02413. No gene is listed for this step.
5) Shikimate <=> Shikimate 3-phosphate. ATP + Shikimate <=> ADP + Shikimate 3-phosphate (R02412, EC 2.7.1.71). Catalysed by shikimate kinase: OH143_05570.
6) Shikimate 3-phosphate <=> 5-O-(1-Carboxyvinyl)-3-phosphoshikimate. Phosphoenolpyruvate + Shikimate 3-phosphate <=> Orthophosphate + 5-O-(1-Carboxyvinyl)-3-phosphoshikimate (R03460, EC 2.5.1.19). Catalysed by 3-phosphoshikimate 1-carboxyvinyltransferase: aroA (OH143_00725).
7) 5-O-(1-Carboxyvinyl)-3-phosphoshikimate <=> Chorismate. 5-O-(1-Carboxyvinyl)-3-phosphoshikimate <=> Chorismate + Orthophosphate (R01714, EC 4.2.3.5). Catalysed by chorismate synthase: OH143_00715.

[Reaction sequence 47 (genes listed for only part of it)]
1) IMP <=> Xanthosine 5'-phosphate. IMP + NAD+ + H2O <=> Xanthosine 5'-phosphate + NADH + H+ (R01130, EC 1.1.1.205). Catalysed by IMP dehydrogenase: guaB (OH143_02060).
2) Xanthosine 5'-phosphate <=> GMP. ATP + Xanthosine 5'-phosphate + Ammonia <=> AMP + Diphosphate + GMP (R01230, EC 6.3.5.2). Catalysed by GMP synthase (glutamine-hydrolysing): guaA (OH143_03755), OH143_10400. Alternatively: ATP + Xanthosine 5'-phosphate + L-Glutamine + H2O <=> AMP + Diphosphate + GMP + L-Glutamate (R01231, EC 6.3.5.2). Catalysed by GMP synthase (glutamine-hydrolysing): guaA, OH143_10400.
3) GMP <=> GDP. Reaction R00332. No gene is listed for this step.
4) GDP <=> GTP. ATP + GDP <=> ADP + GTP (R00330, EC 2.7.4.6). Catalysed by nucleoside-diphosphate kinase: ndk.

[Reaction sequence 48]
1) Sirohydrochlorin <=> Nickel-sirohydrochlorin. Sirohydrochlorin + Nickel(2+) <=> Nickel-sirohydrochlorin + 2 H+ (R11626, EC 4.99.1.11). Catalysed by sirohydrochlorin cobalto/nickelchelatase: cfbA.
2) Nickel-sirohydrochlorin <=> Nickel-sirohydrochlorin a,c-diamide. Nickel-sirohydrochlorin + 2 ATP + 2 L-Glutamine + 2 H2O <=> Nickel-sirohydrochlorin a,c-diamide + 2 ADP + 2 L-Glutamate + 2 Orthophosphate (R11627, EC 6.3.5.12). Catalysed by Ni-sirohydrochlorin a,c-diamide synthase: cfbB (OH143_02900).
3) Nickel-sirohydrochlorin a,c-diamide <=> 15,17(3)-Seco-F430-17(3)-acid. ATP + Nickel-sirohydrochlorin a,c-diamide + 3 Reduced acceptor + H2O <=> ADP + Orthophosphate + 15,17(3)-Seco-F430-17(3)-acid + 3 Acceptor (R11628, EC 6.3.3.7). Catalysed by Ni-sirohydrochlorin a,c-diamide reductive cyclase subunit CfbD: cfbD (OH143_02895).
4) 15,17(3)-Seco-F430-17(3)-acid <=> Coenzyme F430. 15,17(3)-Seco-F430-17(3)-acid + ATP <=> Coenzyme F430 + ADP + Orthophosphate (R11629, EC 6.4.1.9). Catalysed by coenzyme F430 synthetase: cfbE (OH143_02890).

[Reaction sequence 49]
1) Chorismate <=> Prephenate (R01715, EC 5.4.99.5). Catalysed by chorismate mutase: OH143_07555.
2) Prephenate <=> 3-(4-Hydroxyphenyl)pyruvate. Prephenate + NAD+ <=> 3-(4-Hydroxyphenyl)pyruvate + CO2 + NADH + H+ (R01728, EC 1.3.1.12). Catalysed by prephenate dehydrogenase: OH143_00735.
3) 3-(4-Hydroxyphenyl)pyruvate <=> L-Tyrosine. L-Tyrosine + 2-Oxoglutarate <=> 3-(4-Hydroxyphenyl)pyruvate + L-Glutamate (R00734, EC 2.6.1.1, 2.6.1.9). Catalysed by aspartate aminotransferase: OH143_01740, OH143_07085; histidinol-phosphate aminotransferase: hisC.

[Reaction sequence 50 (genes listed for only part of it)]
1) Tetrahydrofolate <=> 5,10-Methylenetetrahydrofolate. 5,10-Methylenetetrahydrofolate + Glycine + H2O <=> Tetrahydrofolate + L-Serine (R00945, EC 2.1.2.1). Catalysed by glycine hydroxymethyltransferase: OH143_03415.
2) 5,10-Methylenetetrahydrofolate <=> 5,10-Methenyltetrahydrofolate. 5,10-Methylenetetrahydrofolate + NADP+ <=> 5,10-Methenyltetrahydrofolate + NADPH (R01220, EC 1.5.1.5). Catalysed by methylenetetrahydrofolate dehydrogenase (NADP+) / methenyltetrahydrofolate cyclohydrolase: folD (OH143_03420).
3) 5,10-Methenyltetrahydrofolate <=> 10-Formyltetrahydrofolate. 5,10-Methenyltetrahydrofolate + H2O <=> 10-Formyltetrahydrofolate + H+ (R01655, EC 3.5.4.9). Catalysed by methylenetetrahydrofolate dehydrogenase (NADP+) / methenyltetrahydrofolate cyclohydrolase: folD.
4) 10-Formyltetrahydrofolate <=> Tetrahydrofolate. Reaction R00943. No gene is listed for this step.

[Reaction sequence 51 (genes listed for only part of it)]
1) D-Fructose 6-phosphate <=> D-Glucosamine 6-phosphate. Reaction R00768 (glmS), as in step 1 of reaction sequence 21.
2) D-Glucosamine 6-phosphate <=> D-Galactosamine 6-phosphate. Reaction R12220. No gene is listed for this step.
3) D-Galactosamine 6-phosphate <=> alpha-D-Galactosamine 1-phosphate. Reaction R12221. No gene is listed for this step.
4) alpha-D-Galactosamine 1-phosphate <=> N-Acetyl-alpha-D-galactosamine 1-phosphate. Acetyl-CoA + alpha-D-Galactosamine 1-phosphate <=> CoA + N-Acetyl-alpha-D-galactosamine 1-phosphate (R12242, EC 2.3.1.276). Catalysed by UDP-N-acetylglucosamine diphosphorylase / glucose-1-phosphate thymidylyltransferase / UDP-N-acetylgalactosamine diphosphorylase / glucosamine-1-phosphate N-acetyltransferase / galactosamine-1-phosphate N-acetyltransferase: OH143_05430.
5) N-Acetyl-alpha-D-galactosamine 1-phosphate <=> UDP-N-acetyl-D-galactosamine. UTP + N-Acetyl-alpha-D-galactosamine 1-phosphate <=> Diphosphate + UDP-N-acetyl-D-galactosamine (R10183, EC 2.7.7.83). Catalysed by UDP-N-acetylglucosamine diphosphorylase / glucose-1-phosphate thymidylyltransferase / UDP-N-acetylgalactosamine diphosphorylase / glucosamine-1-phosphate N-acetyltransferase / galactosamine-1-phosphate N-acetyltransferase: OH143_05430.

[Reaction sequence 52 (genes listed for only part of it)]
1) L-Methionine <=> S-Adenosyl-L-methionine. Orthophosphate + Diphosphate + S-Adenosyl-L-methionine <=> ATP + L-Methionine + H2O (R00177, EC 2.5.1.6). Catalysed by S-adenosylmethionine synthetase: OH143_10905.
2) S-Adenosyl-L-methionine <=> S-Adenosyl-L-homocysteine. Reaction R04858. No gene is listed for this step.
3) S-Adenosyl-L-homocysteine <=> L-Homocysteine. S-Adenosyl-L-homocysteine + H2O <=> Adenosine + L-Homocysteine (R00192, EC 3.13.2.1). Catalysed by adenosylhomocysteinase: OH143_09950.
4) L-Serine + L-Homocysteine <=> L-Cystathionine. Reaction R01290. No gene is listed for this step.

[Reaction sequence 53 (genes listed for only part of it)]
1) L-Arginine <=> Agmatine. L-Arginine <=> Agmatine + CO2 (R00566, EC 4.1.1.19). Catalysed by arginine decarboxylase: OH143_00580; arginine decarboxylase: OH143_05035.
2) Agmatine <=> Putrescine. Agmatine + H2O <=> Putrescine + Urea (R01157, EC 3.5.3.11). Catalysed by agmatinase: speB (OH143_11550).
3) New starting compound: S-Adenosyl-L-methionine <=> S-Adenosylmethioninamine. Reaction R00178. No gene is listed for this step.
4) S-Adenosylmethioninamine + Putrescine <=> Spermidine. Reaction R01920. No gene is listed for this step.

[Reaction sequence 54]
1) Starch <=> D-Glucose 1-phosphate. Starch + Orthophosphate <=> Amylose + D-Glucose 1-phosphate (R02111, EC 2.4.1.1). Catalysed by glycogen phosphorylase: glgP (OH143_00545), glgP (OH143_06675); 4-alpha-glucanotransferase: malQ (OH143_00550), malQ (OH143_11995).
2) D-Glucose 1-phosphate <=> D-Glucose 6-phosphate (R08639, EC 5.4.2.2). Catalysed by phosphomannomutase / phosphoglucomutase: glmM.

[Further reactions]
* 3-Oxohexanoyl-CoA <=> Butanoyl-CoA + Acetyl-CoA. Acetyl-CoA + Butanoyl-CoA <=> CoA + 3-Oxohexanoyl-CoA (R01177, EC 2.3.1.9). Catalysed by acetyl-CoA C-acetyltransferase: OH143_06080.
* 2-Hydroxymuconate <=> gamma-Oxalocrotonate (R03966, EC 5.3.2.6). Catalysed by 4-oxalocrotonate tautomerase: OH143_05205.
* 2-Hydroxy-5-methyl-cis,cis-muconate <=> 2-Oxo-5-methyl-cis-muconate (R05389, EC 5.3.2.6). Catalysed by 4-oxalocrotonate tautomerase: OH143_05205.
* Pyruvate <=> Phosphoenolpyruvate. ATP + Pyruvate + H2O <=> AMP + Phosphoenolpyruvate + Orthophosphate (R00199, EC 2.7.9.2). Catalysed by pyruvate, water dikinase: ppsA (OH143_03495).
* 2-Oxoglutarate <=> L-Glutamate. L-Glutamate + NADP+ + H2O <=> 2-Oxoglutarate + Ammonia + NADPH + H+ (R00248, EC 1.4.1.13). Catalysed by glutamate synthase (NADPH) small chain: gltA (OH143_00635).
* 7,8-Dihydroneopterin <=> 6-(Hydroxymethyl)-7,8-dihydropterin. 7,8-Dihydroneopterin <=> Glycolaldehyde + 6-(Hydroxymethyl)-7,8-dihydropterin (R03504, EC 4.1.2.25). Catalysed by dihydroneopterin aldolase: OH143_00430.
* 6-(Hydroxymethyl)-7,8-dihydropterin <=> 6-Hydroxymethyl-7,8-dihydropterin diphosphate. ATP + 6-(Hydroxymethyl)-7,8-dihydropterin <=> AMP + 6-Hydroxymethyl-7,8-dihydropterin diphosphate (R03503, EC 2.7.6.3). Catalysed by 2-amino-4-hydroxy-6-hydroxymethyldihydropteridine diphosphokinase: OH143_08685.
* 6-(Hydroxymethyl)-7,8-dihydropterin <=> Dihydropteroate. 6-(Hydroxymethyl)-7,8-dihydropterin + 4-Aminobenzoate <=> Dihydropteroate + H2O (R03066, EC 2.5.1.15). Catalysed by dihydropteroate synthase: folP (OH143_03425).
* 6-Hydroxymethyl-7,8-dihydropterin diphosphate <=> Dihydropteroate. 6-Hydroxymethyl-7,8-dihydropterin diphosphate + 4-Aminobenzoate <=> Diphosphate + Dihydropteroate (R03067, EC 2.5.1.15). Catalysed by dihydropteroate synthase: folP.
* S-Methyl-5-thio-D-ribose 1-phosphate <=> S-Methyl-5-thio-D-ribulose 1-phosphate (R04420, EC 5.3.1.23). Catalysed by methylthioribose-1-phosphate isomerase: mtnA (OH143_02690).
* Geranylgeranyl diphosphate <=> Prephytoene diphosphate. 2 Geranylgeranyl diphosphate <=> Diphosphate + Prephytoene diphosphate (R02065, EC 2.5.1.32). Catalysed by 15-cis-phytoene synthase: OH143_07375.
* Prephytoene diphosphate <=> 15-cis-Phytoene. Prephytoene diphosphate <=> Diphosphate + 15-cis-Phytoene (R04218, EC 2.5.1.32). Catalysed by 15-cis-phytoene synthase: OH143_07375.
* L-2-Aminoadipate <=> 2-Oxoadipate. L-2-Aminoadipate + 2-Oxoglutarate <=> 2-Oxoadipate + L-Glutamate (R01939, EC 2.6.1.39). Catalysed by 2-aminoadipate transaminase: OH143_11020.
* alpha-D-Glucose 6-phosphate <=> beta-D-Glucose 6-phosphate (R02739, EC 5.3.1.9). Catalysed by glucose-6-phosphate isomerase, archaeal: OH143_09140.
* 2-Phosphoglycolate <=> Glycolate. 2-Phosphoglycolate + H2O <=> Glycolate + Orthophosphate (R01334, EC 3.1.3.18). Catalysed by phosphoglycolate phosphatase: OH143_03850.
* Glyoxylate + L-Glutamate <=> 2-Oxoglutarate + Glycine. Glycine + 2-Oxoglutarate <=> Glyoxylate + L-Glutamate (R00372, EC 2.6.1.-). Catalysed by 2-aminoadipate transaminase: OH143_11020.
* Glyoxylate <=> Glycine. L-Alanine + Glyoxylate <=> Pyruvate + Glycine (R00369, EC 2.6.1.-). Catalysed by 2-aminoadipate transaminase: OH143_11020.
* Glycine <=> Ammonia. Glycine + Tetrahydrofolate + NAD+ <=> 5,10-Methylenetetrahydrofolate + Ammonia + CO2 + NADH + H+ (R01221, EC 1.4.1.27). Catalysed by dihydrolipoyl dehydrogenase: OH143_09165.
* Adenylyl-[sulfur-carrier protein] <=> Thiocarboxy-[sulfur-carrier protein]. [Enzyme]-S-sulfanylcysteine + Adenylyl-[sulfur-carrier protein] + Reduced acceptor <=> AMP + Thiocarboxy-[sulfur-carrier protein] + [Enzyme]-cysteine + Acceptor (R07461, EC 2.8.1.4). Catalysed by tRNA uracil 4-sulfurtransferase: thiI (OH143_02275).
* 1,4-Dihydroxy-2-naphthoate + all-trans-Polyprenyl diphosphate <=> Demethylmenaquinol. all-trans-Polyprenyl diphosphate + 1,4-Dihydroxy-2-naphthoate <=> Demethylmenaquinol + Diphosphate + CO2 (R10757, EC 2.5.1.74). Catalysed by 1,4-dihydroxy-2-naphthoate polyprenyltransferase: OH143_06305.
* 4-Hydroxy-3-polyprenylbenzoate <=> 2-Polyprenylphenol. 2-Polyprenylphenol + CO2 <=> 4-Hydroxy-3-polyprenylbenzoate (R04985, EC 4.1.1.98). Catalysed by flavin prenyltransferase: OH143_04985.
* UDP-glucose <=> UDP-glucuronate. UDP-glucose + H2O + 2 NAD+ <=> UDP-glucuronate + 2 NADH + 2 H+ (R00286, EC 1.1.1.22). Catalysed by UDPglucose 6-dehydrogenase: OH143_07795.
* Adenosyl cobyrinate a,c diamide <=> Adenosyl cobyrinate hexaamide. Adenosyl cobyrinate a,c diamide + 4 L-Glutamine + 4 ATP + 4 H2O <=> Adenosyl cobyrinate hexaamide + 4 L-Glutamate + 4 Orthophosphate + 4 ADP (R05225, EC 6.3.5.10). Catalysed by adenosylcobyric acid synthase: OH143_04250.
* Adenosyl cobyrinate hexaamide <=> Adenosyl cobinamide. ATP + Adenosyl cobyrinate hexaamide + (R)-1-Aminopropan-2-ol <=> ADP + Orthophosphate + Adenosyl cobinamide (R07302, EC 6.3.1.10). Catalysed by adenosylcobinamide-phosphate synthase: cbiB (OH143_06825).
* Adenosyl cobyrinate hexaamide <=> Adenosyl cobinamide phosphate. Adenosyl cobyrinate hexaamide + D-1-Aminopropan-2-ol O-phosphate + ATP <=> Adenosyl cobinamide phosphate + ADP + Orthophosphate (R06529, EC 6.3.1.10). Catalysed by adenosylcobinamide-phosphate synthase: cbiB.
* Adenosyl cobinamide phosphate <=> Adenosine-GDP-cobinamide. Adenosyl cobinamide phosphate + GTP <=> Adenosine-GDP-cobinamide + Diphosphate (R05222, EC 2.7.7.62). Catalysed by adenosylcobinamide-phosphate guanylyltransferase: OH143_01450.
* Adenosine-GDP-cobinamide + alpha-Ribazole <=> Cobamide coenzyme. Cobamide coenzyme + GMP <=> Adenosine-GDP-cobinamide + alpha-Ribazole (R05223, EC 2.7.8.26). Catalysed by adenosylcobinamide-GDP ribazoletransferase: cobS (OH143_10385).
* Phenylacetic acid <=> Phenylacetyl-CoA. ATP + Phenylacetic acid + CoA <=> AMP + Diphosphate + Phenylacetyl-CoA (R02539, EC 6.2.1.30). Catalysed by phenylacetate-CoA ligase: OH143_10465, OH143_10470.
* L-Formylkynurenine <=> L-Kynurenine. L-Formylkynurenine + H2O <=> Formate + L-Kynurenine (R01959, EC 3.5.1.9). Catalysed by arylformamidase: OH143_05415.
* L-Leucine <=> 4-Methyl-2-oxopentanoate. L-Leucine + 2-Oxoglutarate <=> 4-Methyl-2-oxopentanoate + L-Glutamate (R01090, EC 2.6.1.42). Catalysed by branched-chain amino acid aminotransferase: ilvE.
* Oxaloacetate <=> L-Aspartate. L-Aspartate + 2-Oxoglutarate <=> Oxaloacetate + L-Glutamate (R00355, EC 2.6.1.1). Catalysed by aspartate aminotransferase: OH143_01740, OH143_07085.
* Indoleglycerol phosphate <=> Indole. Indoleglycerol phosphate <=> Indole + D-Glyceraldehyde 3-phosphate (R02340, EC 4.2.1.20). Catalysed by tryptophan synthase alpha chain: trpA; tryptophan synthase beta chain: trpB; tryptophan synthase beta chain: OH143_07140.
* Nitrogen <=> Ammonia. 16 ATP + Nitrogen + 8 Reduced ferredoxin + 8 H+ + 16 H2O <=> 16 Orthophosphate + 16 ADP + 8 Oxidized ferredoxin + 2 Ammonia + Hydrogen (R05185, EC 1.18.6.1). Catalysed by nitrogenase iron protein NifH: cfbC (OH143_03945).
* 7,8-Dihydroneopterin 3'-triphosphate <=> 6-Carboxy-5,6,7,8-tetrahydropterin. 7,8-Dihydroneopterin 3'-triphosphate + H2O <=> 6-Carboxy-5,6,7,8-tetrahydropterin + Acetaldehyde + Triphosphate (R09959, EC 4.1.2.50). Catalysed by 6-pyruvoyltetrahydropterin/6-carboxytetrahydropterin synthase: OH143_05320.
* 6-Carboxy-5,6,7,8-tetrahydropterin <=> 7-Carboxy-7-carbaguanine. 6-Carboxy-5,6,7,8-tetrahydropterin <=> 7-Carboxy-7-carbaguanine + Ammonia (R10002, EC 4.3.99.3). Catalysed by 7-carboxy-7-deazaguanine synthase: OH143_05325.
* 7-Carboxy-7-carbaguanine <=> 7-Cyano-7-carbaguanine. 2 ATP + Ammonia + 7-Carboxy-7-carbaguanine <=> 2 AMP + 2 Diphosphate + 7-Cyano-7-carbaguanine (R09978, EC 6.3.4.20). Catalysed by 7-cyano-7-deazaguanine synthase: queC (OH143_05330).
* Acetate <=> Acetyl-CoA. ATP + Acetate + CoA <=> AMP + Diphosphate + Acetyl-CoA (R00235, EC 6.2.1.1). Catalysed by acetyl-CoA synthetase: OH143_00490, acs (OH143_01170), acs (OH143_06980), OH143_12495.
* IMP <=> Inosine. IMP + H2O <=> Inosine + Orthophosphate (R01126, EC 3.1.3.5). Catalysed by 5'-nucleotidase: OH143_12475; 5'/3'-nucleotidase: surE (OH143_01150).
* AMP <=> Adenosine. AMP + H2O <=> Adenosine + Orthophosphate (R00183, EC 3.1.3.5). Catalysed by 5'-nucleotidase: OH143_12475; 5'/3'-nucleotidase: surE.
* Thiamin monophosphate <=> Thiamine. Thiamin monophosphate + H2O <=> Thiamine + Orthophosphate (R02135, EC 3.1.3.100). Catalysed by ribosome biogenesis GTPase / thiamine phosphate phosphatase: rsgA (OH143_11170).
* Amylose <=> Starch (R02110, EC 2.4.1.18). Catalysed by 1,4-alpha-glucan branching enzyme: glgB (OH143_00560).
* 7,8-Dihydroneopterin 3'-triphosphate <=> 6-Pyruvoyltetrahydropterin. 7,8-Dihydroneopterin 3'-triphosphate <=> 6-Pyruvoyltetrahydropterin + Triphosphate (R04286, EC 4.2.3.12). Catalysed by 6-pyruvoyltetrahydropterin/6-carboxytetrahydropterin synthase: OH143_05320.
* Ammonia <=> L-Glutamine. ATP + L-Glutamate + Ammonia <=> ADP + Orthophosphate + L-Glutamine (R00253, EC 6.3.1.2). Catalysed by glutamine synthetase: OH143_04960, OH143_05725, OH143_08380.
* (2R)-3-Sulfolactate <=> 3-Sulfopyruvate. (2R)-3-Sulfolactate + NAD+ <=> 3-Sulfopyruvate + NADH + H+ (R07136, EC 1.1.1.37). Catalysed by malate dehydrogenase: OH143_06495, OH143_10695.
* 3-Sulfopyruvate <=> Sulfoacetaldehyde. 3-Sulfopyruvate <=> Sulfoacetaldehyde + CO2 (R05774, EC 4.1.1.79). Catalysed by sulfopyruvate decarboxylase: comE (OH143_07350).
* Sulfoacetaldehyde <=> Coenzyme M. [Protein]-S-sulfanyl-L-cysteine + Sulfoacetaldehyde + 4 Reduced ferredoxin + 4 H+ <=> [Protein]-L-cysteine + Coenzyme M + 4 Oxidized ferredoxin (R09153, EC 2.8.1.17). Catalysed by sulfoacetaldehyde sulfurtransferase: OH143_07340.
* D-Glyceraldehyde <=> D-Glycerate. D-Glyceraldehyde + H2O + Oxidized ferredoxin <=> D-Glycerate + H+ + Reduced ferredoxin (R08571, EC 1.2.7.5). Catalysed by aldehyde:ferredoxin oxidoreductase: OH143_08400.
* L-Aspartate <=> beta-Alanine. L-Aspartate <=> beta-Alanine + CO2 (R00489, EC 4.1.1.11). Catalysed by tyrosine decarboxylase / aspartate 1-decarboxylase: mfnA.
* O-Phospho-L-homoserine <=> L-Threonine. O-Phospho-L-homoserine + H2O <=> L-Threonine + Orthophosphate (R01466, EC 4.2.3.1). Catalysed by threonine synthase: thrC (OH143_10285).
* UDP-2,3-diacetamido-2,3-dideoxy-alpha-D-glucuronate <=> UDP-2,3-diacetamido-2,3-dideoxy-alpha-D-mannuronate (R09600, EC 5.1.3.23). Catalysed by UDP-GlcNAc3NAcA epimerase: wecB (OH143_02235).
* 1D-myo-Inositol 3-phosphate <=> myo-Inositol. 1D-myo-Inositol 3-phosphate + H2O <=> myo-Inositol + Orthophosphate (R01187, EC 3.1.3.25). Catalysed by myo-inositol-1(or 4)-monophosphatase: OH143_11560.
* 3'-Phosphoadenylyl sulfate <=> Sulfite. Thioredoxin + 3'-Phosphoadenylyl sulfate <=> Thioredoxin disulfide + Sulfite + Adenosine 3',5'-bisphosphate (R02021, EC 1.8.4.8). Catalysed by phosphoadenosine phosphosulfate reductase: OH143_12505.
* Sulfite <=> Hydrogen sulfide. Hydrogen sulfide + 3 NADP+ + 3 H2O <=> Sulfite + 3 NADPH + 3 H+ (R00858, EC 1.8.1.2). Catalysed by anaerobic sulfite reductase subunit C: OH143_10380.
* Dihydrolipoylprotein <=> Lipoylprotein. Dihydrolipoylprotein + NAD+ <=> Lipoylprotein + NADH + H+ (R03815, EC 1.8.1.4). Catalysed by dihydrolipoyl dehydrogenase: OH143_09165.
* UDP-alpha-D-galactose <=> UDP-glucose. UDP-glucose <=> UDP-alpha-D-galactose (R00291, EC 5.1.3.2). Catalysed by UDP-glucose 4-epimerase: OH143_10235.
* GMP <=> Guanosine. GMP + H2O <=> Guanosine + Orthophosphate (R01227, EC 3.1.3.5). Catalysed by 5'-nucleotidase: OH143_12475; 5'/3'-nucleotidase: surE.
* 3-Phospho-D-glycerate <=> 3-Phosphonooxypyruvate. 3-Phospho-D-glycerate + NAD+ <=> 3-Phosphonooxypyruvate + NADH + H+ (R01513, EC 1.1.1.95). Catalysed by D-3-phosphoglycerate dehydrogenase / 2-oxoglutarate reductase: serA (OH143_03500).
* Phenylpyruvate <=> L-Phenylalanine. L-Phenylalanine + 2-Oxoglutarate <=> Phenylpyruvate + L-Glutamate (R00694, EC 2.6.1.1, 2.6.1.9). Catalysed by aspartate aminotransferase: OH143_01740, OH143_07085; histidinol-phosphate aminotransferase: hisC.
* alpha-D-Glucose 6-phosphate <=> D-Glucose 1-phosphate. D-Glucose 1-phosphate <=> alpha-D-Glucose 6-phosphate (R00959, EC 5.4.2.2). Catalysed by phosphomannomutase / phosphoglucomutase: glmM.
* Betaine aldehyde <=> Betaine. Betaine aldehyde + NAD+ + H2O <=> Betaine + NADH + 2 H+ (R02565, EC 1.2.1.8). Catalysed by betaine-aldehyde dehydrogenase: OH143_00225.
* Betaine aldehyde <=> Betaine. Betaine aldehyde + NADP+ + H2O <=> Betaine + NADPH + 2 H+ (R02566, EC 1.2.1.8). Catalysed by betaine-aldehyde dehydrogenase: OH143_00225.
* Hexadecanoic acid <=> Palmitoyl-CoA. ATP + Hexadecanoic acid + CoA <=> AMP + Palmitoyl-CoA + Diphosphate (R01280, EC 6.2.1.3). Catalysed by long-chain-fatty-acid---CoA ligase: OH143_05055.
* D-Ribose 5-phosphate <=> 5-Phospho-alpha-D-ribose 1-diphosphate. ATP + D-Ribose 5-phosphate <=> AMP + 5-Phospho-alpha-D-ribose 1-diphosphate (R01049, EC 2.7.6.1). Catalysed by ribose-phosphate pyrophosphokinase: OH143_08140.
* D-Ribose 5-phosphate + D-Glyceraldehyde 3-phosphate + L-Glutamine <=> Pyridoxal phosphate. D-Ribose 5-phosphate + D-Glyceraldehyde 3-phosphate + L-Glutamine <=> Pyridoxal phosphate + L-Glutamate + 3 H2O + Orthophosphate (R10089, EC 4.3.3.6). Catalysed by pyridoxal 5'-phosphate synthase pdxS subunit: pdxS (OH143_06830); pyridoxal 5'-phosphate synthase pdxT subunit: pdxT (OH143_06835).
* 2-Oxoadipate <=> Glutaryl-CoA. 2-Oxoadipate + CoA + NAD+ <=> Glutaryl-CoA + CO2 + NADH + H+ (R01933, EC 1.2.1.-). Catalysed by dihydrolipoyl dehydrogenase: OH143_09165.
* 2,5-Dichloro-4-oxohex-2-enedioate <=> 2,5-Dichloro-carboxymethylenebut-2-en-4-olide. 2,5-Dichloro-carboxymethylenebut-2-en-4-olide + H2O <=> 2,5-Dichloro-4-oxohex-2-enedioate (R06835, EC 3.1.1.45). Catalysed by carboxymethylenebutenolidase: OH143_11290.
* L-Glutamate <=> L-Glutamine. L-Glutamine + H2O <=> L-Glutamate + Ammonia (R00256, EC 3.5.1.2, 6.3.5.5). Catalysed by carbamoyl-phosphate synthase large subunit: carB; carbamoyl-phosphate synthase small subunit: carA; phosphoribosylformylglycinamidine synthase subunit PurQ / glutaminase: OH143_02350, OH143_03455.
* 2-Oxoglutarate <=> L-Glutamate. 2 L-Glutamate + NADP+ <=> L-Glutamine + 2-Oxoglutarate + NADPH + H+ (R00114, EC 1.4.1.13). Catalysed by glutamate synthase (NADPH) small chain: gltA.
* (4R)-4-Hydroxy-2-oxoglutarate <=> L-erythro-4-Hydroxyglutamate. L-erythro-4-Hydroxyglutamate + 2-Oxoglutarate <=> (4R)-4-Hydroxy-2-oxoglutarate + L-Glutamate (R05052, EC 2.6.1.1). Catalysed by aspartate aminotransferase: OH143_01740, OH143_07085.
* Ammonia <=> Carbamoyl phosphate. ATP + Ammonia + HCO3- <=> ADP + Carbamoyl phosphate + H2O (R00150, EC 2.7.2.2). Catalysed by carbamate kinase: arcC (OH143_07990).
* Acetate <=> Acetyl adenylate. ATP + Acetate <=> Diphosphate + Acetyl adenylate (R00316, EC 6.2.1.1). Catalysed by acetyl-CoA synthetase: OH143_00490, acs, OH143_12495.
* Acetyl adenylate <=> Acetyl-CoA. Acetyl adenylate + CoA <=> AMP + Acetyl-CoA (R00236, EC 6.2.1.1). Catalysed by acetyl-CoA synthetase: OH143_00490, acs, OH143_12495.
* alpha-D-Ribose 1,2-cyclic phosphate 5-phosphate <=> D-Ribose 1,5-bisphosphate. alpha-D-Ribose 1,2-cyclic phosphate 5-phosphate + H2O <=> D-Ribose 1,5-bisphosphate (R10205, EC 3.1.4.55). Catalysed by phosphoribosyl 1,2-cyclic phosphate phosphodiesterase: OH143_04710.
* Pyruvate <=> Acetyl phosphate. Pyruvate + Orthophosphate + Oxygen <=> Acetyl phosphate + Hydrogen peroxide + CO2 (R00207, EC 1.2.3.3). Catalysed by pyruvate oxidase: OH143_03910.
* Acetyl phosphate <=> Acetate. Acetyl phosphate + H2O <=> Acetate + Orthophosphate (R00317, EC 3.6.1.7). Catalysed by acylphosphatase: OH143_10480.
* L-Cysteate <=> 3-Sulfopyruvate. L-Cysteate + 2-Oxoglutarate <=> 3-Sulfopyruvate + L-Glutamate (R02433, EC 2.6.1.1). Catalysed by aspartate aminotransferase: OH143_01740, OH143_07085.
* D-Alanine <=> D-Alanyl-D-alanine. ATP + 2 D-Alanine <=> ADP + Orthophosphate + D-Alanyl-D-alanine (R01150, EC 6.3.2.4). Catalysed by D-alanine-D-alanine ligase: OH143_09995.
* Pyruvate <=> Mercaptopyruvate. Mercaptopyruvate + Thioredoxin <=> Hydrogen sulfide + Pyruvate + Thioredoxin disulfide (R03105, EC 2.8.1.2). Catalysed by thiosulfate/3-mercaptopyruvate sulfurtransferase: OH143_01330.
* 3-Sulfinylpyruvate <=> 3-Sulfino-L-alanine. 3-Sulfino-L-alanine + 2-Oxoglutarate <=> 3-Sulfinylpyruvate + L-Glutamate (R02619, EC 2.6.1.1). Catalysed by aspartate aminotransferase: OH143_01740, OH143_07085.
* L-Cysteine + [Enzyme]-cysteine <=> [Enzyme]-S-sulfanylcysteine. [Enzyme]-cysteine + L-Cysteine <=> [Enzyme]-S-sulfanylcysteine + L-Alanine (R07460, EC 2.8.1.7). Catalysed by cysteine desulfurase: nifS (OH143_03825), nifS (OH143_06415).
* Mercaptopyruvate <=> L-Cysteine. L-Cysteine + 2-Oxoglutarate <=> Mercaptopyruvate + Glutamate (R00896, EC 2.6.1.1). Catalysed by aspartate aminotransferase: OH143_01740, OH143_07085.

Name of this pathway: Metabolic pathways - Methanoculleus submarinus
KEGG pathway msum01100
